Nucleotide excision repair - Streptococcus pyogenes MGAS10750 (serotype M4)
KEGG pathway spi03420
Organism: Streptococcus pyogenes MGAS10750 (serotype M4) (Prokaryotes > Bacteria > Bacilli > Streptococcus)
Projected from a reference pathway through KEGG orthologs, so not all of it need apply to this organism.
Class: Genetic Information Processing > Replication and repair

Genes:
trcF (MGAS10750_Spy0006): Transcription-repair coupling factor [K03723; EC 5.6.2.4]
uvrA (MGAS10750_Spy1609): Excinuclease ABC subunit A [K03701]
uvrB (MGAS10750_Spy1168): Excinuclease ABC subunit B [K03702]
uvrC (MGAS10750_Spy0939): Excinuclease ABC subunit C [K03703]
pcrA (MGAS10750_Spy1127): DNA helicase II [K03657; EC 5.6.2.4]
polA (MGAS10750_Spy0165): DNA polymerase I [K02335; EC 2.7.7.7]
lig (MGAS10750_Spy0655): NAD-dependent DNA ligase [K01972; EC 6.5.1.2]
